Leifsonia xyli subsp. xyli str. CTCB07 SEED model (ModelSEED/ProjectNotebooks): Riboflavin, FMN and FAD metabolism
Organism: Leifsonia xyli subsp. xyli str. CTCB07
8 reactions and 6 genes.

reaction | equation | compartment | EC | gene rule | PMID
GTP 7,8-8,9-dihydrolase (pyrophosphate-forming) | 3 H2O + GTP → PPi + Formate + H+ + 2,5-Diamino-6-(5'-phosphoribosylamino)-4-pyrimidineone | cytosol | 3.5.4.25 | peg.1456 | -
2,5-Diamino-6-hydroxy-4-(5-phosphoribosylamino)-pyrimidine | H2O + H+ + 2,5-Diamino-6-(5'-phosphoribosylamino)-4-pyrimidineone → NH3 + 5-Amino-6--5-phosphoribosylaminouracil | cytosol | 3.5.4.26 | peg.1458 | -
5-amino-6-(5-phosphoribitylamino)uracil:NADP+ 1'-oxidoreductase | NADP + 5-Amino-6--5-phosphoribitylaminouracil ⇌ NADPH + H+ + 5-Amino-6--5-phosphoribosylaminouracil | cytosol | 1.1.1.193 | peg.1458 or peg.982 | -
3,4-Dihydroxy-2-butanone 4-phosphate synthase | D-Ribulose5-phosphate → Formate + H+ + 3-4-dihydroxy-2-butanone4-phosphate | cytosol | 4.1.99.12 | peg.1456 | -
6,7-Dimethyl-8-(1-D-ribityl)lumazine:6,7-dimethyl-8-(1-D-ribityl) | 4--1-D-Ribitylamino-5-aminouracil + 3-4-dihydroxy-2-butanone4-phosphate ⇌ 2 H2O + Phosphate + H+ + 6-7-Dimethyl-8--1-D-ribityllumazine | cytosol | 2.5.1.9 | peg.1455 | -
6,7-Dimethyl-8-(1-D-ribityl)lumazine:6,7-dimethyl-8-(1-D-ribityl) | 2 6-7-Dimethyl-8--1-D-ribityllumazine → Riboflavin + 4--1-D-Ribitylamino-5-aminouracil | cytosol | 2.5.1.9 | peg.1457 | -
ATP:riboflavin 5'-phosphotransferase | ATP + Riboflavin ⇌ ADP + FMN | cytosol | 2.7.1.26 | peg.131 | -
ATP:FMN adenylyltransferase | ATP + FMN → PPi + FAD | cytosol | 2.7.7.2 | peg.131 | -